Lactobacillus acidophilus strain MN-BM-F01 (Tjmoutinho/Lactobacillus): Reactions with no subsystem (part 2 of 2)
Organism: Lactobacillus acidophilus
262 reactions and 181 genes.

- Malonyl-acyl-carrierprotein- + 8-methyl-decanoyl-ACP → CO2 + ACP + 10-methyl-3-oxo-dodecanoyl-ACP in the cytosol. 8-methyl-decanoyl-ACP:malonyl-[acyl-carrier-protein] C-acyltransferase (decarboxylating) (EC 2.3.1.0), encoded by 1579__SBML_DOT!SBML_DOT__peg_._857 and 1579__SBML_DOT!SBML_DOT__peg_._861.
- NADPH + H+ + 10-methyl-3-oxo-dodecanoyl-ACP → NADP + 10-methyl-3-hydroxy-dodecanoyl-ACP in the cytosol. 10-methyl-3-oxo-dodecanoyl-ACP:NADP+ oxidoreductase (EC 1.1.1.0), no gene assigned.
- 10-methyl-3-hydroxy-dodecanoyl-ACP → H2O + 10-methyl-trans-dodec-2-enoyl-ACP in the cytosol. 10-methyl-3-hydroxy-dodecanoyl-ACP hydro-lyase (EC 4.2.1.0), no gene assigned.
- NADH + H+ + 10-methyl-trans-dodec-2-enoyl-ACP → NAD + 10-methyl-dodecanoyl-ACP in the cytosol. 10-methyl-trans-dodec-2-enoyl-ACP:NAD+ oxidoreductase (A-specific) (EC 1.3.1.0), encoded by 1579__SBML_DOT!SBML_DOT__peg_._867.
- Malonyl-acyl-carrierprotein- + 10-methyl-dodecanoyl-ACP → CO2 + ACP + 12-methyl-3-oxo-tetra-decanoyl-ACP in the cytosol. 10-methyl-dodecanoyl-ACP:malonyl-[acyl-carrier-protein] C-acyltransferase (decarboxylating) (EC 2.3.1.0), encoded by 1579__SBML_DOT!SBML_DOT__peg_._857 and 1579__SBML_DOT!SBML_DOT__peg_._861.
- NADPH + H+ + 12-methyl-3-oxo-tetra-decanoyl-ACP → NADP + 12-methyl-3-hydroxy-tetra-decanoyl-ACP in the cytosol. 12-methyl-3-oxo-tetra-decanoyl-ACP:NADP+ oxidoreductase (EC 1.1.1.0), no gene assigned.
- 12-methyl-3-hydroxy-tetra-decanoyl-ACP → H2O + 12-methyl-trans-tetra-dec-2-enoyl-ACP in the cytosol. 12-methyl-3-hydroxy-tetra-decanoyl-ACP hydro-lyase (EC 4.2.1.0), no gene assigned.
- NADH + H+ + 12-methyl-trans-tetra-dec-2-enoyl-ACP → NAD + 12-methyl-tetra-decanoyl-ACP in the cytosol. 12-methyl-trans-tetra-dec-2-enoyl-ACP:NAD+ oxidoreductase (A-specific) (EC 1.3.1.0), encoded by 1579__SBML_DOT!SBML_DOT__peg_._867.
- Malonyl-acyl-carrierprotein- + 12-methyl-tetra-decanoyl-ACP → CO2 + ACP + 14-methyl-3-oxo-hexa-decanoyl-ACP in the cytosol. 12-methyl-tetra-decanoyl-ACP:malonyl-[acyl-carrier-protein] C-acyltransferase (decarboxylating) (EC 2.3.1.0), encoded by 1579__SBML_DOT!SBML_DOT__peg_._857 and 1579__SBML_DOT!SBML_DOT__peg_._861.
- NADPH + H+ + 14-methyl-3-oxo-hexa-decanoyl-ACP → NADP + 14-methyl-3-hydroxy-hexa-decanoyl-ACP in the cytosol. 14-methyl-3-oxo-hexa-decanoyl-ACP:NADP+ oxidoreductase (EC 1.1.1.0), no gene assigned.
- 14-methyl-3-hydroxy-hexa-decanoyl-ACP → H2O + 14-methyl-trans-hexa-dec-2-enoyl-ACP in the cytosol. 14-methyl-3-hydroxy-hexa-decanoyl-ACP hydro-lyase (EC 4.2.1.0), no gene assigned.
- NADH + H+ + 14-methyl-trans-hexa-dec-2-enoyl-ACP → NAD + 14-methyl-hexa-decanoyl-ACP in the cytosol. 14-methyl-trans-hexa-dec-2-enoyl-ACP:NAD+ oxidoreductase (A-specific) (EC 1.3.1.0), encoded by 1579__SBML_DOT!SBML_DOT__peg_._867.
- → DNA replication in the cytosol. DNA replication, encoded by (1579__SBML_DOT!SBML_DOT__peg_._1568 or 1579__SBML_DOT!SBML_DOT__peg_._817) and 1579__SBML_DOT!SBML_DOT__peg_._1 and 1579__SBML_DOT!SBML_DOT__peg_._1210 and 1579__SBML_DOT!SBML_DOT__peg_._1314 and 1579__SBML_DOT!SBML_DOT__peg_._1346 and 1579__SBML_DOT!SBML_DOT__peg_._1438 and 1579__SBML_DOT!SBML_DOT__peg_._1552 and 1579__SBML_DOT!SBML_DOT__peg_._1558 and 1579__SBML_DOT!SBML_DOT__peg_._2 and 1579__SBML_DOT!SBML_DOT__peg_._428 and 1579__SBML_DOT!SBML_DOT__peg_._5 and 1579__SBML_DOT!SBML_DOT__peg_._6 and 1579__SBML_DOT!SBML_DOT__peg_._740 and 1579__SBML_DOT!SBML_DOT__peg_._799 and 1579__SBML_DOT!SBML_DOT__peg_._8 and 1579__SBML_DOT!SBML_DOT__peg_._809 and 1579__SBML_DOT!SBML_DOT__peg_._810 and 1579__SBML_DOT!SBML_DOT__peg_._926 and 1579__SBML_DOT!SBML_DOT__peg_._927.
- ATP + Guanidinoethyl methyl phosphate ⇌ ADP + H+ + N'-Phosphoguanidinoethyl methyl phosphate in the cytosol. ATP:guanidinoethyyl-methyl-phosphate phosphotransferase (EC 2.7.3.7), encoded by 1579__SBML_DOT!SBML_DOT__peg_._484.
- ATP + H+ + ribose-5-phosphate ⇌ ADP + Ribose 1,5-bisphosphate in the cytosol. ATP:D-ribose-5-phosphate 1-phosphotransferase (EC 2.7.1.18), encoded by 1579__SBML_DOT!SBML_DOT__peg_._667.
- CTP + 1,2-diisohexadecanoyl-sn-glycerol 3-phosphate ⇌ PPi + H+ + CDP-1,2-diisohexadecanoylglycerol in the cytosol. isohexadecanoyl-phosphatidate cytidylyltransferase (EC 2.7.7.41), encoded by 1579__SBML_DOT!SBML_DOT__peg_._1276.
- CMP-N-acetylneuraminate + GT1a ⇌ CMP + H+ + GQ1 in the cytosol. rxn03463 (EC 2.4.99.8), encoded by 1579__SBML_DOT!SBML_DOT__peg_._1355.
- H2O + LACT ⇌ D-Glucose + Galactose in the cytosol. Lactose galactohydrolase (EC 3.2.1.108, 3.2.1.23), encoded by 1579__SBML_DOT!SBML_DOT__peg_._1147 or 1579__SBML_DOT!SBML_DOT__peg_._1147.
- D-Glucose ⇌ D-Fructose in the cytosol. D-glucose aldose-ketose-isomerase (EC 5.3.1.5), encoded by 1579__SBML_DOT!SBML_DOT__peg_._660.
- ATP + D-Fructose ⇌ ADP + H+ + D-fructose-6-phosphate in the cytosol. ATP:D-fructose 6-phosphotransferase (EC 2.7.1.1, 2.7.1.4), encoded by 1579__SBML_DOT!SBML_DOT__peg_._53.
- ITP + D-fructose-6-phosphate ⇌ H+ + IDP + D-fructose-1,6-bisphosphate in the cytosol. ITP:D-fructose-6-phosphate 1-phosphotransferase (EC 2.7.1.11), encoded by 1579__SBML_DOT!SBML_DOT__peg_._2021 or 1579__SBML_DOT!SBML_DOT__peg_._2022.
- UTP + D-fructose-6-phosphate ⇌ UDP + H+ + D-fructose-1,6-bisphosphate in the cytosol. UTP:D-fructose-6-phosphate 1-phosphotransferase (EC 2.7.1.11), encoded by 1579__SBML_DOT!SBML_DOT__peg_._2021 or 1579__SBML_DOT!SBML_DOT__peg_._2022.
- ADP + D-fructose-6-phosphate ⇌ AMP + 2 H+ + D-fructose-1,6-bisphosphate in the cytosol. ADP:D-fructose-6-phosphate 1-phosphotransferase (EC 2.7.1.146), encoded by 1579__SBML_DOT!SBML_DOT__peg_._489.
- CTP + D-fructose-6-phosphate ⇌ H+ + CDP + D-fructose-1,6-bisphosphate in the cytosol. CTP:D-fructose-6-phosphate 1-phosphotransferase (EC 2.7.1.11), encoded by 1579__SBML_DOT!SBML_DOT__peg_._2021 or 1579__SBML_DOT!SBML_DOT__peg_._2022.
- NAD + D-mannitol-1-phosphate ⇌ NADH + H+ + D-fructose-6-phosphate in the cytosol. D-Mannitol-1-phosphate:NAD+ 5-oxidoreductase (EC 1.1.1.17), encoded by 1579__SBML_DOT!SBML_DOT__peg_._459 or 1579__SBML_DOT!SBML_DOT__peg_._459.
- D-mannose-6-phosphate ⇌ D-fructose-6-phosphate in the cytosol. D-mannose-6-phosphate aldose-ketose-isomerase (EC 5.3.1.8), encoded by 1579__SBML_DOT!SBML_DOT__peg_._52.
- D-glucose-6-phosphate ⇌ D-fructose-6-phosphate in the cytosol. D-glucose-6-phosphate aldose-ketose-isomerase (EC 5.3.1.9), encoded by 1579__SBML_DOT!SBML_DOT__peg_._660.
- H2O + D-Fructose 2,6-bisphosphate ⇌ Phosphate + 2 H+ + D-fructose-6-phosphate in the cytosol. beta-D-fructose-2,6-bisphosphate 2-phosphohydrolase (EC 3.1.3.46), encoded by 1579__SBML_DOT!SBML_DOT__peg_._1299.
- H2O + GA1 ⇌ Galactose + GA2 in the cytosol. Gal-beta1->3GalNAc-beta1->4Gal-beta1->4Glc-beta1->1'Cer galactohydrolase (EC 3.2.1.23), encoded by 1579__SBML_DOT!SBML_DOT__peg_._1147.
- ATP + Nucleoside phosphate ⇌ ADP + NDP in the cytosol. ATP:nucleoside-phosphate phosphotransferase (EC 2.7.4.4), encoded by 1579__SBML_DOT!SBML_DOT__peg_._1348.
- L-Serine + Homocysteine ⇌ H2O + Cystathionine in the cytosol. L-Serine hydro-lyase (adding homocysteine) (EC 4.2.1.22), encoded by 1579__SBML_DOT!SBML_DOT__peg_._1263 or 1579__SBML_DOT!SBML_DOT__peg_._1263.
- CTP + 1,2-ditetradec-7-enoyl-sn-glycerol 3-phosphate ⇌ PPi + H+ + CDP-1,2-ditetradec-7-enoylglycerol in the cytosol. CDP-diacylglycerol synthetase (n-C14:1) (EC 2.7.7.41), encoded by 1579__SBML_DOT!SBML_DOT__peg_._1276.
- H2S2O3 + O-Acetyl-L-serine + trdrd → Acetate + H+ + Sulfite + L-Cysteine + trdox in the cytosol. O3-acetyl-L-serine:thiosulfate 2-amino-2-carboxyethyltransferase (reducing, L-cysteine-forming) (EC 2.5.1.47, 2.5.1.49), encoded by 1579__SBML_DOT!SBML_DOT__peg_._1391.
- CMP-N-acetylneuraminate + GD1a ⇌ CMP + H+ + GT1b in the cytosol. rxn03185 (EC 2.4.99.8), encoded by 1579__SBML_DOT!SBML_DOT__peg_._1355.
- NAD + (R)-Mandelate ⇌ NADH + H+ + Benzoylformate in the cytosol. rxn02687 (EC 1.1.1.379, 1.2.1.-), encoded by 1579__SBML_DOT!SBML_DOT__peg_._1284.
- ATP + Volemulose ⇌ ADP + Sedoheptulose 1-phosphate in the cytosol. ATP:sedoheptulose 1-phosphotransferase (EC 2.7.1.3), encoded by 1579__SBML_DOT!SBML_DOT__peg_._1775.
- NADH + 2 H+ + Riboflavin ⇌ NAD + Reduced riboflavin in the cytosol. reduced-riboflavin:NAD+ oxidoreductase (EC 1.5.1.30, 1.5.1.41), encoded by 1579__SBML_DOT!SBML_DOT__peg_._1358.
- NAD + TTP ⇌ NADP + H+ + dTDP in the cytosol. NAD kinase (dTTP) (EC 2.7.1.23), encoded by 1579__SBML_DOT!SBML_DOT__peg_._542.
- H2O + gly-pro-L → Glycine + L-Proline in the cytosol. methionyl aminopeptidase, encoded by 1579__SBML_DOT!SBML_DOT__peg_._515 or 1579__SBML_DOT!SBML_DOT__peg_._1362.
- CTP + 1,2-diisotetradecanoyl-sn-glycerol 3-phosphate ⇌ PPi + H+ + CDP-1,2-diisotetradecanoylglycerol in the cytosol. isotetradecanoyl-phosphatidate cytidylyltransferase (EC 2.7.7.41), encoded by 1579__SBML_DOT!SBML_DOT__peg_._1276.
- L-Lactate + Ubiquinone-8 → Pyruvate + Ubiquinol-8 in the cytosol. lactate oxidation (EC 1.1.2.3), encoded by 1579__SBML_DOT!SBML_DOT__peg_._113 or 1579__SBML_DOT!SBML_DOT__peg_._83.
- H2O + H+ + Biuret ⇌ CO2 + NH3 + Urea in the cytosol. Biuret amidohydrolase (EC 3.5.1.84), encoded by 1579__SBML_DOT!SBML_DOT__peg_._731 or 1579__SBML_DOT!SBML_DOT__peg_._94.
- NADH + H+ + 14-methyl-trans-pentadec-2-enoyl-ACP → NAD + 14-methyl-pentadecanoyl-ACP in the cytosol. 14-methyl-trans-pentadec-2-enoyl-ACP:NAD+ oxidoreductase (A-specific) (EC 1.3.1.0), encoded by 1579__SBML_DOT!SBML_DOT__peg_._867.
- ATP + NH3 + Undecaprenyl-diphospho-N-acetylmuramoyl-(N-acetylglucosamine)-L-alanyl-D-glutamyl-L-lysyl-D-alanyl-D-alanine → ADP + Phosphate + H+ + Undecaprenyl-diphospho-N-acetylmuramoyl-(N-acetylglucosamine)-L-alanyl-D-glutaminyl-L-lysyl-D-alanyl-D-alanine in the cytosol. Undecaprenyl-diphospho-N-acetylmuramoyl-(N-acetylglucosamine)- (EC 6.3.1.2), encoded by 1579__SBML_DOT!SBML_DOT__peg_._1404.
- NADH + H+ + 10-methyl-trans-undec-2-enoyl-ACP → NAD + 10-methyl-undecanoyl-ACP in the cytosol. 10-methyl-trans-undec-2-enoyl-ACP:NAD+ oxidoreductase (A-specific) (EC 1.3.1.0), encoded by 1579__SBML_DOT!SBML_DOT__peg_._867.
- Malonyl-acyl-carrierprotein- + 10-methyl-undecanoyl-ACP → CO2 + ACP + 12-methyl-3-oxo-tridecanoyl-ACP in the cytosol. 10-methyl-undecanoyl-ACP:malonyl-[acyl-carrier-protein] C-acyltransferase (decarboxylating) (EC 2.3.1.0), encoded by 1579__SBML_DOT!SBML_DOT__peg_._857 and 1579__SBML_DOT!SBML_DOT__peg_._861.
- NADH + H+ + 6-methyl-trans-hept-2-enoyl-ACP → NAD + 6-methyl-heptanoyl-ACP in the cytosol. 6-methyl-trans-hept-2-enoyl-ACP:NAD+ oxidoreductase (A-specific) (EC 1.3.1.0), encoded by 1579__SBML_DOT!SBML_DOT__peg_._867.
- Malonyl-acyl-carrierprotein- + 6-methyl-heptanoyl-ACP → CO2 + ACP + 8-methyl-3-oxo-nonanoyl-ACP in the cytosol. 6-methyl-heptanoyl-ACP:malonyl-[acyl-carrier-protein] C-acyltransferase (decarboxylating) (EC 2.3.1.0), encoded by 1579__SBML_DOT!SBML_DOT__peg_._857 and 1579__SBML_DOT!SBML_DOT__peg_._861.
- H+ + dATP + GMP ⇌ GDP + dADP in the cytosol. guanylate kinase (GMP:dATP), encoded by 1579__SBML_DOT!SBML_DOT__peg_._1348.
- NAD + 5beta-Cholestane-3alpha,7alpha,26-triol ⇌ NADH + H+ + 3alpha,7alpha-Dihydroxy-5beta-cholestan-26-al in the cytosol. rxn03282 (EC 1.1.1.1), encoded by 1579__SBML_DOT!SBML_DOT__peg_._1623 or 1579__SBML_DOT!SBML_DOT__peg_._874 or 1579__SBML_DOT!SBML_DOT__peg_._875 or 1579__SBML_DOT!SBML_DOT__peg_._876.
- → RNA transcription in the cytosol. RNA transcription, encoded by (1579__SBML_DOT!SBML_DOT__peg_._1183 or 1579__SBML_DOT!SBML_DOT__peg_._1184 or 1579__SBML_DOT!SBML_DOT__peg_._1185) and 1579__SBML_DOT!SBML_DOT__peg_._125 and 1579__SBML_DOT!SBML_DOT__peg_._126 and 1579__SBML_DOT!SBML_DOT__peg_._1271 and 1579__SBML_DOT!SBML_DOT__peg_._1315 and 1579__SBML_DOT!SBML_DOT__peg_._2038 and 1579__SBML_DOT!SBML_DOT__peg_._357 and 1579__SBML_DOT!SBML_DOT__peg_._358 and 1579__SBML_DOT!SBML_DOT__peg_._390.
- NAD + 2-Hydroxyglutarate ⇌ NADH + 2-Oxoglutarate + H+ in the cytosol. rxn11732 (EC 1.1.1.95), encoded by 1579__SBML_DOT!SBML_DOT__peg_._966.
- NAD + (S)-2-Hydroxyglutarate ⇌ NADH + 2-Oxoglutarate + H+ in the cytosol. (S)-alpha-hydroxyglutarate dehydrogenase (EC 1.1.1.399, 1.1.1.95), encoded by 1579__SBML_DOT!SBML_DOT__peg_._966.
- CTP + 1,2-didodecanoyl-sn-glycerol 3-phosphate ⇌ PPi + H+ + CDP-1,2-didodecanoylglycerol in the cytosol. CDP-diacylglycerol synthetase (n-C12:0) (EC 2.7.7.41), encoded by 1579__SBML_DOT!SBML_DOT__peg_._1276.
- H2O + Ala-Leu → L-Alanine + L-Leucine in the cytosol. aminopeptidase (EC 3.4.13.18), encoded by 1579__SBML_DOT!SBML_DOT__peg_._515 or 1579__SBML_DOT!SBML_DOT__peg_._1362.
- 24 CDPglycerol + Diglucosyl-1,2 diisotetradecanoylglycerol ⇌ 24 CMP + 24 H+ + Isotetradecanoyllipoteichoic acid (n=24), linked, unsubstituted in the cytosol. isotetradecanoyl-lipoteichoic acid synthesis (n=24), linked, unsubstituted (EC 2.7.8.12), encoded by 1579__SBML_DOT!SBML_DOT__peg_._416.
- 24 ATP + 24 D-Alanine + Isotetradecanoyllipoteichoic acid (n=24), linked, unsubstituted → 24 PPi + 24 AMP + 48 H+ + Isotetradecanoyllipoteichoic acid (n=24), linked, D-alanine substituted in the cytosol. isotetradecanoyl-lipoteichoic acid synthesis (n=24), unlinked, D-alanine substituted, encoded by 1579__SBML_DOT!SBML_DOT__peg_._1979.
- 24 UDP-glucose + Isotetradecanoyllipoteichoic acid (n=24), linked, unsubstituted ⇌ 24 UDP + Isotetradecanoyllipoteichoic acid (n=24), linked, glucose substituted in the cytosol. isotetradecanoyl-lipoteichoic acid synthesis (n=24), linked, glucose substituted (EC 2.4.1.52), encoded by 1579__SBML_DOT!SBML_DOT__peg_._419.
- NAD + Secondary alcohol ⇌ NADH + H+ + Ketone in the cytosol. Secondary_alcohol:NAD+ oxidoreductase (EC 1.1.1.1), encoded by 1579__SBML_DOT!SBML_DOT__peg_._1623 or 1579__SBML_DOT!SBML_DOT__peg_._874 or 1579__SBML_DOT!SBML_DOT__peg_._875 or 1579__SBML_DOT!SBML_DOT__peg_._876.
- → Protein biosynthesis in the cytosol. Protein biosynthesis, encoded by (1579__SBML_DOT!SBML_DOT__peg_._1142 or 1579__SBML_DOT!SBML_DOT__peg_._937) and (1579__SBML_DOT!SBML_DOT__peg_._1411 or 1579__SBML_DOT!SBML_DOT__peg_._1588) and 1579__SBML_DOT!SBML_DOT__peg_._11 and 1579__SBML_DOT!SBML_DOT__peg_._1187 and 1579__SBML_DOT!SBML_DOT__peg_._1188 and 1579__SBML_DOT!SBML_DOT__peg_._1194 and 1579__SBML_DOT!SBML_DOT__peg_._1281 and 1579__SBML_DOT!SBML_DOT__peg_._1300 and 1579__SBML_DOT!SBML_DOT__peg_._1306 and 1579__SBML_DOT!SBML_DOT__peg_._1327 and 1579__SBML_DOT!SBML_DOT__peg_._1345 and 1579__SBML_DOT!SBML_DOT__peg_._1363 and 1579__SBML_DOT!SBML_DOT__peg_._1364 and 1579__SBML_DOT!SBML_DOT__peg_._1415 and 1579__SBML_DOT!SBML_DOT__peg_._1416 and 1579__SBML_DOT!SBML_DOT__peg_._1429 and 1579__SBML_DOT!SBML_DOT__peg_._1430 and 1579__SBML_DOT!SBML_DOT__peg_._1437 and 1579__SBML_DOT!SBML_DOT__peg_._1500 and 1579__SBML_DOT!SBML_DOT__peg_._1527 and 1579__SBML_DOT!SBML_DOT__peg_._1578 and 1579__SBML_DOT!SBML_DOT__peg_._1584 and 1579__SBML_DOT!SBML_DOT__peg_._1598 and 1579__SBML_DOT!SBML_DOT__peg_._1603 and 1579__SBML_DOT!SBML_DOT__peg_._1741 and 1579__SBML_DOT!SBML_DOT__peg_._2039 and 1579__SBML_DOT!SBML_DOT__peg_._231 and 1579__SBML_DOT!SBML_DOT__peg_._310 and 1579__SBML_DOT!SBML_DOT__peg_._314 and 1579__SBML_DOT!SBML_DOT__peg_._328 and 1579__SBML_DOT!SBML_DOT__peg_._339 and 1579__SBML_DOT!SBML_DOT__peg_._345 and 1579__SBML_DOT!SBML_DOT__peg_._362 and 1579__SBML_DOT!SBML_DOT__peg_._363 and 1579__SBML_DOT!SBML_DOT__peg_._365 and 1579__SBML_DOT!SBML_DOT__peg_._366 and 1579__SBML_DOT!SBML_DOT__peg_._367 and 1579__SBML_DOT!SBML_DOT__peg_._368 and 1579__SBML_DOT!SBML_DOT__peg_._369 and 1579__SBML_DOT!SBML_DOT__peg_._370 and 1579__SBML_DOT!SBML_DOT__peg_._371 and 1579__SBML_DOT!SBML_DOT__peg_._372 and 1579__SBML_DOT!SBML_DOT__peg_._373 and 1579__SBML_DOT!SBML_DOT__peg_._374 and 1579__SBML_DOT!SBML_DOT__peg_._375 and 1579__SBML_DOT!SBML_DOT__peg_._376 and 1579__SBML_DOT!SBML_DOT__peg_._377 and 1579__SBML_DOT!SBML_DOT__peg_._378 and 1579__SBML_DOT!SBML_DOT__peg_._379 and 1579__SBML_DOT!SBML_DOT__peg_._380 and 1579__SBML_DOT!SBML_DOT__peg_._381 and 1579__SBML_DOT!SBML_DOT__peg_._382 and 1579__SBML_DOT!SBML_DOT__peg_._383 and 1579__SBML_DOT!SBML_DOT__peg_._384 and 1579__SBML_DOT!SBML_DOT__peg_._388 and 1579__SBML_DOT!SBML_DOT__peg_._389 and 1579__SBML_DOT!SBML_DOT__peg_._391 and 1579__SBML_DOT!SBML_DOT__peg_._396 and 1579__SBML_DOT!SBML_DOT__peg_._397 and 1579__SBML_DOT!SBML_DOT__peg_._431 and 1579__SBML_DOT!SBML_DOT__peg_._432 and 1579__SBML_DOT!SBML_DOT__peg_._433 and 1579__SBML_DOT!SBML_DOT__peg_._689 and 1579__SBML_DOT!SBML_DOT__peg_._695 and 1579__SBML_DOT!SBML_DOT__peg_._7 and 1579__SBML_DOT!SBML_DOT__peg_._717 and 1579__SBML_DOT!SBML_DOT__peg_._741 and 1579__SBML_DOT!SBML_DOT__peg_._742 and 1579__SBML_DOT!SBML_DOT__peg_._772 and 1579__SBML_DOT!SBML_DOT__peg_._785 and 1579__SBML_DOT!SBML_DOT__peg_._848 and 1579__SBML_DOT!SBML_DOT__peg_._849 and 1579__SBML_DOT!SBML_DOT__peg_._9.
- CTP + 1,2-dihexadec-9-enoyl-sn-glycerol 3-phosphate ⇌ PPi + H+ + CDP-1,2-dihexadec-9-enoylglycerol in the cytosol. CDP-diacylglycerol synthetase (n-C16:1) (EC 2.7.7.41), encoded by 1579__SBML_DOT!SBML_DOT__peg_._1276.
- CTP + 1,2-dianteisopentadecanoyl-sn-glycerol 3-phosphate ⇌ PPi + H+ + CDP-1,2-dianteisopentadecanoylglycerol in the cytosol. anteisopentadecanoyl-phosphatidate cytidylyltransferase (EC 2.7.7.41), encoded by 1579__SBML_DOT!SBML_DOT__peg_._1276.
- UDP-glucosamine ⇌ UDP-galactosamine in the cytosol. UDPglucosamine 4-epimerase (EC 5.1.3.16), encoded by 1579__SBML_DOT!SBML_DOT__peg_._1690.
- H2O + Arbutin-6P ⇌ D-glucose-6-phosphate + Quinol in the cytosol. Arbutin 6-phosphate glucohydrolase (EC 3.2.1.86), encoded by 1579__SBML_DOT!SBML_DOT__peg_._1182 or 1579__SBML_DOT!SBML_DOT__peg_._271.
- H2O + Salicin-6P → D-glucose-6-phosphate + Saligenin in the cytosol. 6-phospho-beta-glucosidase, encoded by 1579__SBML_DOT!SBML_DOT__peg_._1182 or 1579__SBML_DOT!SBML_DOT__peg_._271.
- ATP + Phycite ⇌ ADP + D-Erythritol 4-phosphate in the cytosol. ATP:erythritol 4-phosphotransferase (EC 2.7.1.27), encoded by 1579__SBML_DOT!SBML_DOT__peg_._1960 or 1579__SBML_DOT!SBML_DOT__peg_._1961 or 1579__SBML_DOT!SBML_DOT__peg_._1962.
- hexadecanoyl-acp + Malonyl-acyl-carrierprotein- → CO2 + ACP + 3-Oxooctodecanoyl-ACP in the cytosol. 3-Oxooctodecanoyl-ACP:malonyl-[acyl-carrier-protein] C-acyltransferase (decarboxylating) (EC 2.3.1.0), encoded by 1579__SBML_DOT!SBML_DOT__peg_._857 and 1579__SBML_DOT!SBML_DOT__peg_._861.
- H2O + 5-Hydroxyisourate → CO2 + H+ + (R)-Allantoin in the cytosol. rxn04132, no gene assigned.
- 24 CDPglycerol + Diglucosyl-1,2 dianteisopentadecanoylglycerol ⇌ 24 CMP + 24 H+ + Anteisopentadecanoyllipoteichoic acid (n=24), linked, unsubstituted in the cytosol. anteisopentadecanoyl-lipoteichoic acid synthesis (n=24), linked, unsubstituted (EC 2.7.8.12), encoded by 1579__SBML_DOT!SBML_DOT__peg_._416.
- 24 UDP-glucose + Anteisopentadecanoyllipoteichoic acid (n=24), linked, unsubstituted ⇌ 24 UDP + Anteisopentadecanoyllipoteichoic acid (n=24), linked, glucose substituted in the cytosol. anteisopentadecanoyl-lipoteichoic acid synthesis (n=24), linked, glucose substituted (EC 2.4.1.52), encoded by 1579__SBML_DOT!SBML_DOT__peg_._419.
- 24 ATP + 24 D-Alanine + Anteisopentadecanoyllipoteichoic acid (n=24), linked, unsubstituted → 24 PPi + 24 AMP + 47 H+ + Anteisopentadecanoyllipoteichoic acid (n=24), linked, D-alanine substituted in the cytosol. anteisopentadecanoyl-lipoteichoic acid synthesis (n=24), unlinked, D-alanine substituted, encoded by 1579__SBML_DOT!SBML_DOT__peg_._1979.
- ATP + Protein histidine ⇌ ADP + H+ + Protein N-pros-phosphohistidine in the cytosol. ATP:protein-L-histidine N(pi)-phosphotransferase (EC 2.7.13.1), encoded by 1579__SBML_DOT!SBML_DOT__peg_._654.
- L-Serine + Selenohomocysteine ⇌ H2O + Selenocystathionine in the cytosol. L-Serine hydro-lyase (adding homocysteine) (EC 4.2.1.22), encoded by 1579__SBML_DOT!SBML_DOT__peg_._1263.
- CTP + 1,2-dioctadec-11-enoyl-sn-glycerol 3-phosphate ⇌ PPi + H+ + CDP-1,2-dioctadec-11-enoylglycerol in the cytosol. CDP-diacylglycerol synthetase (n-C18:1) (EC 2.7.7.41), encoded by 1579__SBML_DOT!SBML_DOT__peg_._1276.
- CMP-N-acetylneuraminate + GM2 ⇌ CMP + H+ + GD2 in the cytosol. rxn06750 (EC 2.4.99.8), encoded by 1579__SBML_DOT!SBML_DOT__peg_._1355.
- CTP + 1,2-dihexadecanoyl-sn-glycerol 3-phosphate ⇌ PPi + H+ + CDP-1,2-dihexadecanoylglycerol in the cytosol. CDP-diacylglycerol synthetase (n-C16:0) (EC 2.7.7.41), encoded by 1579__SBML_DOT!SBML_DOT__peg_._1276.
- NADH + H+ + 4-methyl-trans-pent-2-enoyl-ACP → NAD + 4-methyl-pentanoyl-ACP in the cytosol. 4-methyl-trans-pent-2-enoyl-ACP:NAD+ oxidoreductase (A-specific) (EC 1.3.1.0), encoded by 1579__SBML_DOT!SBML_DOT__peg_._867.
- Malonyl-acyl-carrierprotein- + 4-methyl-pentanoyl-ACP → CO2 + ACP + 6-methyl-3-oxo-heptanoyl-ACP in the cytosol. 4-methyl-pentanoyl-ACP:malonyl-[acyl-carrier-protein] C-acyltransferase (decarboxylating) (EC 2.3.1.0), encoded by 1579__SBML_DOT!SBML_DOT__peg_._857 and 1579__SBML_DOT!SBML_DOT__peg_._861.
- NADH + H+ + 12-methyl-trans-tridec-2-enoyl-ACP → NAD + 12-methyl-tridecanoyl-ACP in the cytosol. 12-methyl-trans-tridec-2-enoyl-ACP:NAD+ oxidoreductase (A-specific) (EC 1.3.1.0), encoded by 1579__SBML_DOT!SBML_DOT__peg_._867.
- Malonyl-acyl-carrierprotein- + 12-methyl-tridecanoyl-ACP → CO2 + ACP + 14-methyl-3-oxo-pentadecanoyl-ACP in the cytosol. 12-methyl-tridecanoyl-ACP:malonyl-[acyl-carrier-protein] C-acyltransferase (decarboxylating) (EC 2.3.1.0), encoded by 1579__SBML_DOT!SBML_DOT__peg_._857 and 1579__SBML_DOT!SBML_DOT__peg_._861.
- Protein serine ⇌ [Protein]-D-serine in the cytosol. [Protein]-L-serine epimerase (EC 5.1.1.16), encoded by 1579__SBML_DOT!SBML_DOT__peg_._471.
- ADP + ribose-5-phosphate ⇌ Phosphate + ADPribose in the cytosol. ADP:D-ribose-5-phosphate adenylyltransferase (EC 2.7.7.35), encoded by 1579__SBML_DOT!SBML_DOT__peg_._1804.
- 24 CDPglycerol + Diglucosyl-1,2 diisopentadecanoylglycerol ⇌ 24 CMP + 24 H+ + Isopentadecanoyllipoteichoic acid (n=24), linked, unsubstituted in the cytosol. isopentadecanoyl-lipoteichoic acid synthesis (n=24), linked, unsubstituted (EC 2.7.8.12), encoded by 1579__SBML_DOT!SBML_DOT__peg_._416.
- 24 UDP-glucose + Isopentadecanoyllipoteichoic acid (n=24), linked, unsubstituted ⇌ 24 UDP + Isopentadecanoyllipoteichoic acid (n=24), linked, glucose substituted in the cytosol. isopentadecanoyl-lipoteichoic acid synthesis (n=24), linked, glucose substituted (EC 2.4.1.52), encoded by 1579__SBML_DOT!SBML_DOT__peg_._419.
- 24 ATP + 24 D-Alanine + Isopentadecanoyllipoteichoic acid (n=24), linked, unsubstituted → 24 PPi + 24 AMP + 48 H+ + Isopentadecanoyllipoteichoic acid (n=24), linked, D-alanine substituted in the cytosol. isopentadecanoyl-lipoteichoic acid synthesis (n=24), unlinked, D-alanine substituted, encoded by 1579__SBML_DOT!SBML_DOT__peg_._1979.
- CMP-N-acetylneuraminate + alpha-N-Acetylneuraminyl-2,3-beta-D-galactosyl-R ⇌ CMP + H+ + alpha-N-Acetylneuraminyl-2,8-alpha-N-acetylneuraminyl-2,3-beta-D- galactosyl-R in the cytosol. CMP-N-acetylneuraminate:alpha-N-acetylneuraminyl-2,3-beta-D-galactoside alpha-2,8-N-acetylneuraminyltransferase (EC 2.4.99.8), encoded by 1579__SBML_DOT!SBML_DOT__peg_._1355.
- H2O + S-Methyl-3-phospho-1-thio-D-glycerate ⇌ Phosphate + H+ + S-Methyl-1-thio-D-glycerate in the cytosol. S-Methyl-3-phospho-1-thio-D-glycerate phosphohydrolase (EC 3.1.3.14), encoded by 1579__SBML_DOT!SBML_DOT__peg_._1090.
- 3-Lysolecithin ⇌ 2-Lysolecithin in the cytosol. Lysolecithin 2,3-acylmutase (EC 5.4.1.1), encoded by 1579__SBML_DOT!SBML_DOT__peg_._621.
- CTP + 1,2-diisopentadecanoyl-sn-glycerol 3-phosphate ⇌ PPi + H+ + CDP-1,2-diisopentadecanoylglycerol in the cytosol. isopentadecanoyl-phosphatidate cytidylyltransferase (EC 2.7.7.41), encoded by 1579__SBML_DOT!SBML_DOT__peg_._1276.
- NAD + Dihydrolipoamide ⇌ NADH + H+ + Lipoamide in the cytosol. Dihydrolipoamide:NAD+ oxidoreductase (EC 1.8.1.4), encoded by 1579__SBML_DOT!SBML_DOT__peg_._728.
- H2O + cellobiose 6-phoshate → D-Glucose + D-glucose-6-phosphate in the cytosol. 6-phospho-beta-D-glucosyl-(1->4)-D-glucose 6-phosphoglucohydrolase (EC 3.2.1.86), encoded by (1579__SBML_DOT!SBML_DOT__peg_._1182 or 1579__SBML_DOT!SBML_DOT__peg_._271) or (1579__SBML_DOT!SBML_DOT__peg_._1182 or 1579__SBML_DOT!SBML_DOT__peg_._271).
- NADH + H+ + 8-methyl-trans-non-2-enoyl-ACP → NAD + 8-methyl-nonanoyl-ACP in the cytosol. 8-methyl-trans-non-2-enoyl-ACP:NAD+ oxidoreductase (A-specific) (EC 1.3.1.0), encoded by 1579__SBML_DOT!SBML_DOT__peg_._867.
- Malonyl-acyl-carrierprotein- + 8-methyl-nonanoyl-ACP → CO2 + ACP + 10-methyl-3-oxo-undecanoyl-ACP in the cytosol. 8-methyl-nonanoyl-ACP:malonyl-[acyl-carrier-protein] C-acyltransferase (decarboxylating) (EC 2.3.1.0), encoded by 1579__SBML_DOT!SBML_DOT__peg_._857 and 1579__SBML_DOT!SBML_DOT__peg_._861.
- 24 CDPglycerol + Diglucosyl-1,2 dimyristoylglycerol ⇌ 24 CMP + 24 H+ + Myristoyllipoteichoic acid (n=24), linked, unsubstituted in the cytosol. myristoyl-lipoteichoic acid synthesis (n=24), linked, unsubstituted (EC 2.7.8.12), encoded by 1579__SBML_DOT!SBML_DOT__peg_._416.
- 24 ATP + 24 D-Alanine + Myristoyllipoteichoic acid (n=24), linked, unsubstituted → 24 PPi + 24 AMP + 50 H+ + Myristoyllipoteichoic acid (n=24), linked, D-alanine substituted in the cytosol. myristoyl-lipoteichoic acid synthesis (n=24), unlinked, D-alanine substituted, encoded by 1579__SBML_DOT!SBML_DOT__peg_._1979.
- 24 UDP-glucose + Myristoyllipoteichoic acid (n=24), linked, unsubstituted ⇌ 24 UDP + Myristoyllipoteichoic acid (n=24), linked, glucose substituted in the cytosol. myristoyl-lipoteichoic acid synthesis (n=24), linked, glucose substituted (EC 2.4.1.52), encoded by 1579__SBML_DOT!SBML_DOT__peg_._419.
- ATP + NH3 + Undecaprenyl-diphospho-N-acetylmuramoyl--N-acetylglucosamine-L-ala-D-glu-meso-2-6-diaminopimeloyl-D-ala-D-ala → ADP + Phosphate + H+ + Undecaprenyl-diphospho-N-acetylmuramoyl-(N-acetylglucosamine)-L-alanyl-D-glutaminyl-meso-2,6-diaminopimeloyl-D-alanyl-D-alanine in the cytosol. Undecaprenyl-diphospho-N-acetylmuramoyl-(N-acetylglucosamine)- (EC 6.3.1.2), encoded by 1579__SBML_DOT!SBML_DOT__peg_._1404.
- 45 CDPglycerol + N-Acetyl-beta-D-mannosaminyl-1,4-N-acetyl-D- glucosaminyldiphosphoundecaprenol ⇌ 45 CMP + 45 H+ + Prenol-45n teichoic acid in the cytosol. CDP-glycerol:poly(glycerophosphate) glycerophosphotransferase (EC 2.7.8.12), encoded by 1579__SBML_DOT!SBML_DOT__peg_._416 and 1579__SBML_DOT!SBML_DOT__peg_._416.
- 45 UDP-glucose + Prenol-45n teichoic acid ⇌ 45 UDP + Prenol-45n teichoic acid-glucose substituted in the cytosol. Poly(glycerol-phosphate) alpha-glucosyltransferase (EC 2.4.1.52), encoded by 1579__SBML_DOT!SBML_DOT__peg_._419.
- 45 ATP + 45 D-Alanine + Prenol-45n teichoic acid → 45 PPi + 45 AMP + 90 H+ + Prenol-45n teichoic acid-alanine substituted in the cytosol. D-alanine-poly(phosphoribitol) ligase (EC 6.1.1.13), encoded by 1579__SBML_DOT!SBML_DOT__peg_._1979 and 1579__SBML_DOT!SBML_DOT__peg_._1981 and 1579__SBML_DOT!SBML_DOT__peg_._1982.
- AMP + Triphosphate ⇌ ADP + PPi in the cytosol. adenylate kinase (Inorganic triphosphate), encoded by 1579__SBML_DOT!SBML_DOT__peg_._386.
- H2O + 5-Hydroxyisourate → CO2 + H+ + Allantoin in the cytosol. rxn04133, no gene assigned.
- 24 CDPglycerol + Diglucosyl-1,2 dipalmitoylglycerol ⇌ 24 CMP + 24 H+ + Palmitoyllipoteichoic acid (n=24), linked, unsubstituted in the cytosol. palmitoyl-lipoteichoic acid synthesis (n=24), linked, unsubstituted (EC 2.7.8.12), encoded by 1579__SBML_DOT!SBML_DOT__peg_._416.
- 24 UDP-glucose + Palmitoyllipoteichoic acid (n=24), linked, unsubstituted ⇌ 24 UDP + Palmitoyllipoteichoic acid (n=24), linked, glucose substituted in the cytosol. palmitoyl-lipoteichoic acid synthesis (n=24), linked, glucose substituted (EC 2.4.1.52), encoded by 1579__SBML_DOT!SBML_DOT__peg_._419.
- 24 ATP + 24 D-Alanine + Palmitoyllipoteichoic acid (n=24), linked, unsubstituted → 24 PPi + 24 AMP + 48 H+ + Palmitoyllipoteichoic acid (n=24), linked, D-alanine substituted in the cytosol. palmitoyl-lipoteichoic acid synthesis (n=24), unlinked, D-alanine substituted, encoded by 1579__SBML_DOT!SBML_DOT__peg_._1979.
- H2O2 + trdrd → 2 H2O + trdox in the cytosol. hydrogen peroxide reductase (thioredoxin) (EC 1.11.1.-), encoded by Thioredoxin.
- NADH + H+ + trans-Octodec-2-enoyl-ACP → NAD + Octodecanoyl-ACP in the cytosol. trans-Octodec-2-enoyl-ACP:NAD+ oxidoreductase (A-specific) (EC 1.3.1.0), encoded by 1579__SBML_DOT!SBML_DOT__peg_._867.
- CMP-N-acetylneuraminate + GM1 ⇌ CMP + H+ + GD1b in the cytosol. rxn06759 (EC 2.4.99.8), encoded by 1579__SBML_DOT!SBML_DOT__peg_._1355.
- CTP + 1,2-ditetradecanoyl-sn-glycerol 3-phosphate ⇌ PPi + H+ + CDP-1,2-ditetradecanoylglycerol in the cytosol. CDP-diacylglycerol synthetase (n-C14:0) (EC 2.7.7.41), encoded by 1579__SBML_DOT!SBML_DOT__peg_._1276.
- 2-Dehydropantoate ⇌ Formaldehyde + 3-Methyl-2-oxobutanoate in the cytosol. 2-dehydropantoate formaldehyde-lyase (3-methyl-2-oxobutanoate-forming) (EC 2.1.2.11, 4.1.2.12), encoded by 1579__SBML_DOT!SBML_DOT__peg_._1370.
- NAD + Formaldehyde + Mycothiol ⇌ NADH + H+ + S-Formylmycothiol in the cytosol. formaldehyde:NAD+ oxidoreductase (mycothiol-formylating) (EC 1.2.1.-, 1.2.1.66), encoded by 1579__SBML_DOT!SBML_DOT__peg_._1284.
- H+ + Glycerophosphoethanolamine + ocdca → H2O + 2-Acyl-sn-glycero-3-phosphoethanolamine (n-C18:0) in the cytosol. Lysophospholipase L2 (2-acylglycerophosphoethanolamine, n-C18:0) (EC 3.1.1.5), no gene assigned.
- H+ + ocdca + 2-Acyl-sn-glycero-3-phosphoethanolamine (n-C18:0) → H2O + phosphatidylethanolamine dioctadecanoyl in the cytosol. Phospholipase A1 (phosphatidylethanolamine, n-C18:0) (periplasm) (EC 3.1.1.32), no gene assigned.
- H+ + ocdca + Glycerophosphoglycerol → H2O + 2-Acyl-sn-glycero-3-phosphoglycerol octadecanoyl in the cytosol. Lysophospholipase L2 (2-acylglycerophosphoglycerol, n-C18:0) (EC 3.1.1.5), no gene assigned.
- H+ + ocdca + 2-Acyl-sn-glycero-3-phosphoglycerol octadecanoyl → H2O + Phosphatidylglycerol dioctadecanoyl in the cytosol. Phospholipase A1 (phosphatidylglycerol, n-C18:0) (periplasm) (EC 3.1.1.32), no gene assigned.
- 2 Phosphatidylglycerol dioctadecanoyl → Glycerol + Stearoylcardiolipin (B. subtilis) in the cytosol. stearoyl-cardiolipin synthase, no gene assigned.
- O2 + 2 2-Octaprenylphenol → 2 2-Octaprenyl-6-hydroxyphenol in the cytosol. 2-octaprenylphenol hydroxylase, no gene assigned.
- Isopentenyldiphosphate + all-trans-Hexaprenyl diphosphate → PPi + H+ + all-trans-Heptaprenyl diphosphate in the cytosol. trans-hexaprenyltranstransferase (EC 2.5.1.-, 2.5.1.30), no gene assigned.
- Isopentenyldiphosphate + all-trans-Heptaprenyl diphosphate → PPi + H+ + Farnesylfarnesylgeraniol in the cytosol. rxn12008 (EC 2.5.1.-), no gene assigned.
- H2O + 30 UDP-glucose + 30 UDP-N-acetyl-D-galactosamine → 30 UDP + 30 H+ + 30 UMP + tcam in the cytosol. TECA4S, no gene assigned.
- H2O + Adenosine 3-5-bisphosphate → Phosphate + AMP in the cytosol. Adenosine 3',5'-bisphosphate 3'-phosphohydrolase (EC 3.1.3.7), no gene assigned.
- O2 + 2-Octaprenyl-6-methoxyphenol → H2O + 2-Octaprenyl-6-methoxy-1,4-benzoquinone in the cytosol. 2-octaprenyl-6-methoxyphenol hydroxylase, no gene assigned.
- S-Adenosyl-L-methionine + Tetrahydropteroyltri-L-glutamate → S-Adenosyl-homocysteine + H+ + 5-Methyltetrahydropteroyltri-L-glutamate in the cytosol. Methyltransferase (EC 2.1.1.-), encoded by 1579__SBML_DOT!SBML_DOT__peg_._1259.
- S-Adenosyl-L-methionine + [Myelin basic protein]-arginine ⇌ S-Adenosyl-homocysteine + H+ + [Myelin basic protein]-N(omega)-methylarginine in the cytosol. S-Adenosyl-L-methionine:[myelin-basic-protein]-arginine Nw-methyltransferase (EC 2.1.1.126), encoded by 1579__SBML_DOT!SBML_DOT__peg_._769.
- S-Adenosyl-homocysteine + H+ + Menaquinone 7 → S-Adenosyl-L-methionine + 2dmmq7 in the cytosol. S-adenosylmethione:2-demthylmenaquinone methyltransferase (menaquinone 7), no gene assigned.
- S-Adenosyl-L-methionine + 2-Demethylmenaquinone 8 → S-Adenosyl-homocysteine + H+ + Menaquinone 8 in the cytosol. S-adenosylmethione:2-demethylmenaquinone methyltransferase, no gene assigned.
- L-Lactate + Menaquinone 8 → Pyruvate + Menaquinol 8 in the cytosol. L-Lactate dehydrogenase (menaquinone) (EC 1.1.2.3), encoded by 1579__SBML_DOT!SBML_DOT__peg_._113 or 1579__SBML_DOT!SBML_DOT__peg_._83.
- NADH + CO2 + PPi + H+ + 2dmmq7 → NAD + 1-4-Dihydroxy-2-naphthoate + all-trans-Heptaprenyl diphosphate in the cytosol. 1,4-dihydroxy-2-naphthoate octaprenyltransferase, no gene assigned.
- ATP + H2CO3 + Holo-[carboxylase] ⇌ ADP + Phosphate + H+ + Carboxybiotin-carboxyl-carrier protein in the cytosol. biotin-carboxyl-carrier-protein:carbon-dioxide ligase (ADP-forming) (EC 6.3.4.14), encoded by 1579__SBML_DOT!SBML_DOT__peg_._862 and 1579__SBML_DOT!SBML_DOT__peg_._864.
- Acetyl-CoA + Carboxybiotin-carboxyl-carrier protein → Malonyl-CoA + Holo-[carboxylase] in the cytosol. Acetyl-CoA:carbon-dioxide ligase (ADP-forming) (EC 6.4.1.2), encoded by 1579__SBML_DOT!SBML_DOT__peg_._865 and 1579__SBML_DOT!SBML_DOT__peg_._866.